One subsystem of filtered-Reactions.tbl (DriesClose/Validation-PaRMMoSaHN), a genome-scale metabolic model of an organism or community that the file does not name: 3 reactions and 2 genes.

1. L-Glutamine amidohydrolase, EC 3.5.1.38, 3.5.1.2
   H2O + L-Glutamine → NH3 + L-Glutamate  (cytosol)
   Genes: KMAKEL_18050

2. L-Glutamate:tRNA(Glu) ligase (AMP-forming), EC 6.1.1.17
   ATP + L-Glutamate + tRNA-Glu → H+ + AMP + PPi + L-Glutamyl-tRNA-Glu  (cytosol)
   Genes: KMAKEL_15505

3. D-Glutamine amidohydrolase, EC 3.5.1.38, 3.5.1.2
   H2O + D-Glutamine → NH3 + D-Glutamate  (cytosol)
   Genes: KMAKEL_18050

Subsystem: glutaminyl-tRNAgln biosynthesis via transamidation